Peptidoglycan biosynthesis - Staphylococcus aureus subsp. aureus SA268 (CA-MRSA)
KEGG pathway saug00550
Organism: Staphylococcus aureus subsp. aureus SA268 (CA-MRSA) (Prokaryotes > Bacteria > Bacilli > Staphylococcus)
The steps and any description are KEGG's general ones. This genome's genes are matched to them by orthology.
Class: Metabolism > Glycan biosynthesis and metabolism

## Reactions
- UDP-N-acetyl-alpha-D-glucosamine => UDP-N-acetyl-3-(1-carboxyvinyl)-D-glucosamine. Phosphoenolpyruvate + UDP-N-acetyl-alpha-D-glucosamine <=> UDP-N-acetyl-3-(1-carboxyvinyl)-D-glucosamine + Orthophosphate (R00660, EC 2.5.1.7). Catalysed by UDP-N-acetylglucosamine 1-carboxyvinyltransferase: murA1 (SA268_2013), murA2 (SA268_2037).
- UDP-N-acetyl-3-(1-carboxyvinyl)-D-glucosamine => UDP-N-acetylmuramate. UDP-N-acetylmuramate + NAD+ <=> UDP-N-acetyl-3-(1-carboxyvinyl)-D-glucosamine + NADH + H+ (R03191, EC 1.3.1.98). Catalysed by UDP-N-acetylmuramate dehydrogenase: murB (SA268_0689).
- UDP-N-acetylmuramate => UDP-N-acetylmuramoyl-L-alanine. ATP + UDP-N-acetylmuramate + L-Alanine <=> ADP + Orthophosphate + UDP-N-acetylmuramoyl-L-alanine (R03193, EC 6.3.2.8). Catalysed by UDP-N-acetylmuramate--alanine ligase: murC (SA268_1689).
- UDP-N-acetylmuramoyl-L-alanine => UDP-N-acetylmuramoyl-L-alanyl-D-glutamate. ATP + UDP-N-acetylmuramoyl-L-alanine + D-Glutamate <=> ADP + Orthophosphate + UDP-N-acetylmuramoyl-L-alanyl-D-glutamate (R02783, EC 6.3.2.9). Catalysed by UDP-N-acetylmuramoylalanine--D-glutamate ligase: murD (SA268_1073).
- UDP-N-acetylmuramoyl-L-alanyl-D-glutamate => UDP-N-acetylmuramoyl-L-alanyl-gamma-D-glutamyl-L-lysine. ATP + UDP-N-acetylmuramoyl-L-alanyl-D-glutamate + L-Lysine <=> ADP + Orthophosphate + UDP-N-acetylmuramoyl-L-alanyl-gamma-D-glutamyl-L-lysine (R02786, EC 6.3.2.7). Catalysed by UDP-N-acetylmuramoyl-L-alanyl-D-glutamate-L-lysine ligase: murE (SA268_0905).
- UDP-N-acetylmuramoyl-L-alanyl-gamma-D-glutamyl-L-lysine + D-Alanyl-D-alanine => UDPMurNAc(oyl-L-Ala-D-gamma-Glu-L-Lys-D-Ala-D-Ala). ATP + UDP-N-acetylmuramoyl-L-alanyl-gamma-D-glutamyl-L-lysine + D-Alanyl-D-alanine <=> ADP + Orthophosphate + UDPMurNAc(oyl-L-Ala-D-gamma-Glu-L-Lys-D-Ala-D-Ala) (R04573, EC 6.3.2.10). Catalysed by UDP-N-acetylmuramoyl-tripeptide--D-alanyl-D-alanine ligase: SA268_1994.
- UDPMurNAc(oyl-L-Ala-D-gamma-Glu-L-Lys-D-Ala-D-Ala) + di-trans,poly-cis-Undecaprenyl phosphate => MurAc(oyl-L-Ala-D-gamma-Glu-L-Lys-D-Ala-D-Ala)-diphospho-undecaprenol. UDPMurNAc(oyl-L-Ala-D-gamma-Glu-L-Lys-D-Ala-D-Ala) + di-trans,poly-cis-Undecaprenyl phosphate <=> UMP + MurAc(oyl-L-Ala-D-gamma-Glu-L-Lys-D-Ala-D-Ala)-diphospho-undecaprenol (R05629, EC 2.7.8.13). Catalysed by phospho-N-acetylmuramoyl-pentapeptide-transferase: mraY (SA268_1072).
- MurAc(oyl-L-Ala-D-gamma-Glu-L-Lys-D-Ala-D-Ala)-diphospho-undecaprenol => Undecaprenyl-diphospho-N-acetylmuramoyl-(N-acetylglucosamine)-L-alanyl-gamma-D-glutamyl-L-lysyl-D-alanyl-D-alanine. MurAc(oyl-L-Ala-D-gamma-Glu-L-Lys-D-Ala-D-Ala)-diphospho-undecaprenol + UDP-N-acetyl-alpha-D-glucosamine <=> Undecaprenyl-diphospho-N-acetylmuramoyl-(N-acetylglucosamine)-L-alanyl-gamma-D-glutamyl-L-lysyl-D-alanyl-D-alanine + UDP (R05662, EC 2.4.1.227). Catalysed by UDP-N-acetylglucosamine--N-acetylmuramyl-(pentapeptide) pyrophosphoryl-undecaprenol N-acetylglucosamine transferase: murG (SA268_1313).
- Undecaprenyl-diphospho-N-acetylmuramoyl-(N-acetylglucosamine)-L-alanyl-gamma-D-glutamyl-L-lysyl-D-alanyl-D-alanine => Undecaprenyl-diphospho-N-acetylmuramoyl-(N-acetylglucosamine)-L-alanyl-D-isoglutaminyl-L-lysyl-D-alanyl-D-alanine. ATP + Undecaprenyl-diphospho-N-acetylmuramoyl-(N-acetylglucosamine)-L-alanyl-gamma-D-glutamyl-L-lysyl-D-alanyl-D-alanine + Ammonia <=> ADP + Orthophosphate + Undecaprenyl-diphospho-N-acetylmuramoyl-(N-acetylglucosamine)-L-alanyl-D-isoglutaminyl-L-lysyl-D-alanyl-D-alanine (R05030, EC 6.3.5.13). Catalysed by lipid II isoglutaminyl synthase (glutamine-hydrolysing): SA268_1887; lipid II isoglutaminyl synthase (glutamine-hydrolysing): SA268_1888.
- Undecaprenyl-diphospho-N-acetylmuramoyl-(N-acetylglucosamine)-L-alanyl-D-isoglutaminyl-L-lysyl-D-alanyl-D-alanine => Undecaprenyl-diphospho-N-acetylmuramoyl-(N-acetylglucosamine)-L-alanyl-D-isoglutaminyl-L-lysyl-(glycyl)-D-alanyl-D-alanine. Glycyl-tRNA(Gly) + Undecaprenyl-diphospho-N-acetylmuramoyl-(N-acetylglucosamine)-L-alanyl-D-isoglutaminyl-L-lysyl-D-alanyl-D-alanine <=> tRNA(Gly) + Undecaprenyl-diphospho-N-acetylmuramoyl-(N-acetylglucosamine)-L-alanyl-D-isoglutaminyl-L-lysyl-(glycyl)-D-alanyl-D-alanine (R08776, EC 2.3.2.16). Catalysed by peptidoglycan pentaglycine glycine transferase (the first glycine): fmhB (SA268_2163).
- Undecaprenyl-diphospho-N-acetylmuramoyl-(N-acetylglucosamine)-L-alanyl-D-isoglutaminyl-L-lysyl-(glycyl)-D-alanyl-D-alanine => Undecaprenyl-diphospho-N-acetylmuramoyl-(N-acetylglucosamine)-L-alanyl-D-isoglutaminyl-L-lysyl-(glycyl)3-D-alanyl-D-alanine. 2 Glycyl-tRNA(Gly) + Undecaprenyl-diphospho-N-acetylmuramoyl-(N-acetylglucosamine)-L-alanyl-D-isoglutaminyl-L-lysyl-(glycyl)-D-alanyl-D-alanine <=> 2 tRNA(Gly) + Undecaprenyl-diphospho-N-acetylmuramoyl-(N-acetylglucosamine)-L-alanyl-D-isoglutaminyl-L-lysyl-(glycyl)3-D-alanyl-D-alanine (R08777, EC 2.3.2.17). Catalysed by peptidoglycan pentaglycine glycine transferase (the second and third glycine): femA (SA268_1271).
- Undecaprenyl-diphospho-N-acetylmuramoyl-(N-acetylglucosamine)-L-alanyl-D-isoglutaminyl-L-lysyl-(glycyl)3-D-alanyl-D-alanine => Undecaprenyl-diphospho-N-acetylmuramoyl-(N-acetylglucosamine)-L-alanyl-D-isoglutaminyl-L-lysyl-(glycyl)5-D-alanyl-D-alanine. 2 Glycyl-tRNA(Gly) + Undecaprenyl-diphospho-N-acetylmuramoyl-(N-acetylglucosamine)-L-alanyl-D-isoglutaminyl-L-lysyl-(glycyl)3-D-alanyl-D-alanine <=> 2 tRNA(Gly) + Undecaprenyl-diphospho-N-acetylmuramoyl-(N-acetylglucosamine)-L-alanyl-D-isoglutaminyl-L-lysyl-(glycyl)5-D-alanyl-D-alanine (R08778, EC 2.3.2.18). Catalysed by peptidoglycan pentaglycine glycine transferase (the fourth and fifth glycine): femB (SA268_1272).
- UDP-N-acetylmuramoyl-L-alanyl-gamma-D-glutamyl-meso-2,6-diaminopimelate + D-Alanyl-D-alanine => UDP-N-acetylmuramoyl-L-alanyl-D-glutamyl-6-carboxy-L-lysyl-D-alanyl-D-alanine. ATP + UDP-N-acetylmuramoyl-L-alanyl-gamma-D-glutamyl-meso-2,6-diaminopimelate + D-Alanyl-D-alanine <=> ADP + Orthophosphate + UDP-N-acetylmuramoyl-L-alanyl-D-glutamyl-6-carboxy-L-lysyl-D-alanyl-D-alanine (R04617, EC 6.3.2.10). Catalysed by UDP-N-acetylmuramoyl-tripeptide--D-alanyl-D-alanine ligase: SA268_1994.
- UDP-N-acetylmuramoyl-L-alanyl-D-glutamyl-6-carboxy-L-lysyl-D-alanyl-D-alanine + di-trans,poly-cis-Undecaprenyl phosphate => Undecaprenyl-diphospho-N-acetylmuramoyl-L-alanyl-D-glutamyl-meso-2,6-diaminopimeloyl-D-alanyl-D-alanine. UDP-N-acetylmuramoyl-L-alanyl-D-glutamyl-6-carboxy-L-lysyl-D-alanyl-D-alanine + di-trans,poly-cis-Undecaprenyl phosphate <=> UMP + Undecaprenyl-diphospho-N-acetylmuramoyl-L-alanyl-D-glutamyl-meso-2,6-diaminopimeloyl-D-alanyl-D-alanine (R05630, EC 2.7.8.13). Catalysed by phospho-N-acetylmuramoyl-pentapeptide-transferase: mraY.
- Undecaprenyl-diphospho-N-acetylmuramoyl-L-alanyl-D-glutamyl-meso-2,6-diaminopimeloyl-D-alanyl-D-alanine => Undecaprenyl-diphospho-N-acetylmuramoyl-(N-acetylglucosamine)-L-alanyl-D-glutamyl-meso-2,6-diaminopimeloyl-D-alanyl-D-alanine. Undecaprenyl-diphospho-N-acetylmuramoyl-L-alanyl-D-glutamyl-meso-2,6-diaminopimeloyl-D-alanyl-D-alanine + UDP-N-acetyl-alpha-D-glucosamine <=> Undecaprenyl-diphospho-N-acetylmuramoyl-(N-acetylglucosamine)-L-alanyl-D-glutamyl-meso-2,6-diaminopimeloyl-D-alanyl-D-alanine + UDP (R05032, EC 2.4.1.227). Catalysed by UDP-N-acetylglucosamine--N-acetylmuramyl-(pentapeptide) pyrophosphoryl-undecaprenol N-acetylglucosamine transferase: murG.
- UDP-N-acetyl-3-(1-carboxyvinyl)-D-glucosamine => UDP-N-acetylmuramate. UDP-N-acetylmuramate + NADP+ <=> UDP-N-acetyl-3-(1-carboxyvinyl)-D-glucosamine + NADPH + H+ (R03192, EC 1.3.1.98). Catalysed by UDP-N-acetylmuramate dehydrogenase: murB.
- D-Alanine <=> D-Alanyl-D-alanine. ATP + 2 D-Alanine <=> ADP + Orthophosphate + D-Alanyl-D-alanine (R01150, EC 6.3.2.4). Catalysed by D-alanine-D-alanine ligase: SA268_1995.
- di-trans,poly-cis-Undecaprenol => di-trans,poly-cis-Undecaprenyl phosphate. ATP + di-trans,poly-cis-Undecaprenol <=> ADP + di-trans,poly-cis-Undecaprenyl phosphate (R05626, EC 2.7.1.66). Catalysed by undecaprenol kinase: SA268_1527.
- trans,trans-Farnesyl diphosphate => di-trans,poly-cis-Undecaprenyl diphosphate. trans,trans-Farnesyl diphosphate + 8 Isopentenyl diphosphate <=> di-trans,poly-cis-Undecaprenyl diphosphate + 8 Diphosphate (R06447, EC 2.5.1.31). Catalysed by undecaprenyl diphosphate synthase: uppS (SA268_1152).
- di-trans,poly-cis-Undecaprenyl diphosphate => di-trans,poly-cis-Undecaprenyl phosphate. di-trans,poly-cis-Undecaprenyl diphosphate + H2O <=> di-trans,poly-cis-Undecaprenyl phosphate + Orthophosphate (R05627, EC 3.6.1.27). Catalysed by undecaprenyl-diphosphatase: bacA (SA268_0636).

## Other genes on the map
- pbp2 (SA268_1344): penicillin-binding protein 2 [K05366; EC 2.4.99.28, 3.4.16.4]
- SA268_1001: putative cell division protein [K03588; EC 2.4.99.28]
- SA268_1996: putative membrane protein [K05837; EC 2.4.99.28]
- pbp4 (SA268_0596): penicillin-binding protein 4 [K07258; EC 3.4.16.4]
- SA268_1679: putative transglycosylase [K12551; EC 2.4.99.28]
- SA268_1870: putative transglycosylase [K04478; EC 2.4.99.28]
- pbpA (SA268_1071): penicillin-binding protein 1 [K12552; EC 3.4.-.-]
- pbpF (SA268_1510): penicillin-binding protein PBP2B [K12553; EC 3.4.-.-]
- mecA (SA268_0042): Penicillin-binding protein PBP2a, methicillin resistance determinant MecA, transpeptidase [K02545; EC 3.4.16.4]
